Folate biosynthesis - Bordetella sp. J329
KEGG pathway boj00790
Organism: Bordetella sp. J329 (Prokaryotes > Bacteria > Betaproteobacteria > Bordetella)
Projected from a reference pathway through KEGG orthologs, so not all of it need apply to this organism.
Class: Metabolism > Metabolism of cofactors and vitamins

Tetrahydrofolate biosynthesis, GTP => THF (module M00126, partly present):
1. GTP => Formamidopyrimidine nucleoside triphosphate. GTP + H2O <=> Formamidopyrimidine nucleoside triphosphate (R00428, EC 3.5.4.16). Catalysed by GTP cyclohydrolase IB: CBF45_05060.
2. Formamidopyrimidine nucleoside triphosphate => 2,5-Diaminopyrimidine nucleoside triphosphate. Formamidopyrimidine nucleoside triphosphate + H2O <=> 2,5-Diaminopyrimidine nucleoside triphosphate + Formate (R05046, EC 3.5.4.16). Catalysed by GTP cyclohydrolase IB: CBF45_05060.
3. 2,5-Diaminopyrimidine nucleoside triphosphate <=> 2,5-Diamino-6-(5'-triphosphoryl-3',4'-trihydroxy-2'-oxopentyl)-amino-4-oxopyrimidine (R05048, EC 3.5.4.16). Catalysed by GTP cyclohydrolase IB: CBF45_05060.
4. 2,5-Diamino-6-(5'-triphosphoryl-3',4'-trihydroxy-2'-oxopentyl)-amino-4-oxopyrimidine => 7,8-Dihydroneopterin 3'-triphosphate. 7,8-Dihydroneopterin 3'-triphosphate + H2O <=> 2,5-Diamino-6-(5'-triphosphoryl-3',4'-trihydroxy-2'-oxopentyl)-amino-4-oxopyrimidine (R04639, EC 3.5.4.16). Catalysed by GTP cyclohydrolase IB: CBF45_05060.
5. 7,8-Dihydroneopterin 3'-triphosphate => Dihydroneopterin phosphate. Reaction R04638. No gene is listed for this step.
6. Dihydroneopterin phosphate => 7,8-Dihydroneopterin. Reaction R04621. No gene is listed for this step.
7. 7,8-Dihydroneopterin => 6-(Hydroxymethyl)-7,8-dihydropterin. 7,8-Dihydroneopterin <=> Glycolaldehyde + 6-(Hydroxymethyl)-7,8-dihydropterin (R03504, EC 4.1.2.25). Catalysed by 7,8-dihydroneopterin aldolase/epimerase/oxygenase: CBF45_01295.
8. 6-(Hydroxymethyl)-7,8-dihydropterin => 6-Hydroxymethyl-7,8-dihydropterin diphosphate. ATP + 6-(Hydroxymethyl)-7,8-dihydropterin <=> AMP + 6-Hydroxymethyl-7,8-dihydropterin diphosphate (R03503, EC 2.7.6.3). Catalysed by 2-amino-4-hydroxy-6-hydroxymethyldihydropteridine diphosphokinase: CBF45_05965.
9. From the product of step 7: 6-(Hydroxymethyl)-7,8-dihydropterin => Dihydropteroate. 6-(Hydroxymethyl)-7,8-dihydropterin + 4-Aminobenzoate <=> Dihydropteroate + H2O (R03066, EC 2.5.1.15). Catalysed by dihydropteroate synthase: CBF45_11430.
10. From the product of step 8: 6-Hydroxymethyl-7,8-dihydropterin diphosphate => Dihydropteroate. 6-Hydroxymethyl-7,8-dihydropterin diphosphate + 4-Aminobenzoate <=> Diphosphate + Dihydropteroate (R03067, EC 2.5.1.15). Catalysed by dihydropteroate synthase: CBF45_11430.
11. Dihydropteroate => Dihydrofolate. ATP + Dihydropteroate + L-Glutamate <=> ADP + Orthophosphate + Dihydrofolate (R02237, EC 6.3.2.12, 6.3.2.17). Catalysed by dihydrofolate synthase / folylpolyglutamate synthase: CBF45_08640.
12. Dihydrofolate <=> Tetrahydrofolate. Tetrahydrofolate + NAD+ <=> Dihydrofolate + NADH + H+ (R00936, EC 1.5.1.3). Catalysed by dihydrofolate reductase: CBF45_14550. Alternatively: Tetrahydrofolate + NADP+ <=> Dihydrofolate + NADPH + H+ (R00939, EC 1.5.1.3). Catalysed by dihydrofolate reductase: CBF45_14550.

PreQ1 biosynthesis, GTP => 7-Aminomethyl-7-deazaguanine (module M00988, partly present):
1. GTP => Formamidopyrimidine nucleoside triphosphate. Reaction R00428 (CBF45_05060), as in step 1 of module M00126.
2. Formamidopyrimidine nucleoside triphosphate => 2,5-Diaminopyrimidine nucleoside triphosphate. Reaction R05046 (CBF45_05060), as in step 2 of module M00126.
3. 2,5-Diaminopyrimidine nucleoside triphosphate => 2,5-Diamino-6-(5'-triphosphoryl-3',4'-trihydroxy-2'-oxopentyl)-amino-4-oxopyrimidine. Reaction R05048 (CBF45_05060), as in step 3 of module M00126.
4. 2,5-Diamino-6-(5'-triphosphoryl-3',4'-trihydroxy-2'-oxopentyl)-amino-4-oxopyrimidine => 7,8-Dihydroneopterin 3'-triphosphate. Reaction R04639 (CBF45_05060), as in step 4 of module M00126.
5. 7,8-Dihydroneopterin 3'-triphosphate => 6-Carboxy-5,6,7,8-tetrahydropterin. Reaction R09959. No gene is listed for this step.
6. 6-Carboxy-5,6,7,8-tetrahydropterin => 7-Carboxy-7-carbaguanine. Reaction R10002. No gene is listed for this step.
7. 7-Carboxy-7-carbaguanine => 7-Cyano-7-carbaguanine. 2 ATP + Ammonia + 7-Carboxy-7-carbaguanine <=> 2 AMP + 2 Diphosphate + 7-Cyano-7-carbaguanine (R09978, EC 6.3.4.20). Catalysed by 7-cyano-7-deazaguanine synthase: CBF45_17190.
8. 7-Cyano-7-carbaguanine => 7-Aminomethyl-7-carbaguanine. 7-Aminomethyl-7-carbaguanine + 2 NADP+ <=> 7-Cyano-7-carbaguanine + 2 NADPH + 2 H+ (R07605, EC 1.7.1.13). Catalysed by 7-cyano-7-deazaguanine reductase: CBF45_11320.

Further reactions:
- GTP => 2,5-Diamino-6-(5-phospho-D-ribosylamino)pyrimidin-4(3H)-one. GTP + 4 H2O <=> Formate + 2,5-Diamino-6-(5-phospho-D-ribosylamino)pyrimidin-4(3H)-one + 2 Orthophosphate (R00425, EC 3.5.4.25). Catalysed by 3,4-dihydroxy 2-butanone 4-phosphate synthase / GTP cyclohydrolase II: CBF45_03065.
- 7,8-Dihydroneopterin => 7,8-Dihydroxanthopterin. 7,8-Dihydroneopterin + Oxygen <=> 7,8-Dihydroxanthopterin + Formate + Glycolaldehyde (R11037, EC 1.13.11.81). Catalysed by 7,8-dihydroneopterin aldolase/epimerase/oxygenase: CBF45_01295.
- 7,8-Dihydroneopterin <=> 7,8-Dihydromonapterin (R11073, EC 5.1.99.8). Catalysed by 7,8-dihydroneopterin aldolase/epimerase/oxygenase: CBF45_01295.
- Dihydrofolate <=> Folate. Dihydrofolate + NAD+ <=> Folate + NADH + H+ (R02235, EC 1.5.1.3). Catalysed by dihydrofolate reductase: CBF45_14550.
- Folate => Tetrahydrofolate. Tetrahydrofolate + 2 NAD+ <=> Folate + 2 NADH + 2 H+ (R00937, EC 1.5.1.3). Catalysed by dihydrofolate reductase: CBF45_14550.
- Tetrahydrofolate <=> THF-L-glutamate. ATP + Tetrahydrofolate + L-Glutamate <=> ADP + Orthophosphate + THF-L-glutamate (R00942, EC 6.3.2.17). Catalysed by dihydrofolate synthase / folylpolyglutamate synthase: CBF45_08640.
- Folate => Tetrahydrofolate. Tetrahydrofolate + 2 NADP+ <=> Folate + 2 NADPH + 2 H+ (R00940, EC 1.5.1.3). Catalysed by dihydrofolate reductase: CBF45_14550.
- Dihydrofolate <=> Folate. Dihydrofolate + NADP+ <=> Folate + NADPH + H+ (R02236, EC 1.5.1.3). Catalysed by dihydrofolate reductase: CBF45_14550.
- 7,8-Dihydrobiopterin => Tetrahydrobiopterin. Tetrahydrobiopterin + NADP+ <=> 7,8-Dihydrobiopterin + NADPH + H+ (R11765, EC 1.5.1.3). Catalysed by dihydrofolate reductase: CBF45_14550.
- Chorismate => 4-Amino-4-deoxychorismate. Chorismate + L-Glutamine <=> 4-Amino-4-deoxychorismate + L-Glutamate (R01716, EC 2.6.1.85). Catalysed by para-aminobenzoate synthetase component I: CBF45_02435.
- 4-Amino-4-deoxychorismate => 4-Aminobenzoate. 4-Amino-4-deoxychorismate <=> 4-Aminobenzoate + Pyruvate (R05553, EC 4.1.3.38). Catalysed by 4-amino-4-deoxychorismate lyase: CBF45_02430.
- THF-polyglutamate <=> THF-polyglutamate. ATP + THF-polyglutamate(n) + L-Glutamate <=> ADP + Orthophosphate + THF-polyglutamate(n+1) (R04241, EC 6.3.2.17). Catalysed by dihydrofolate synthase / folylpolyglutamate synthase: CBF45_08640.
